Pathway: RNA degradation - Enterobacter sp. E20
KEGG pathway enx03018
Organism: Enterobacter sp. E20 (Prokaryotes > Bacteria > Enterobacteria > Enterobacter)
Projected from a reference pathway through KEGG orthologs, so not all of it need apply to this organism.
Only part of this genome's gene assignments is listed here.
Class: Genetic Information Processing > Folding, sorting and degradation

[Genes]
NI40_021780: ATP-dependent 6-phosphofructokinase [K00850; EC 2.7.1.11]
NI40_016300: polyphosphate kinase [K00937; EC 2.7.4.1]
pcnB (NI40_003745): poly(A) polymerase [K00970; EC 2.7.7.19]
eno (NI40_017700): enolase 1/2/3 [K01689; EC 4.2.1.11]
rho (NI40_021460): transcription termination factor Rho [K03628]
hfq (NI40_002170): host factor-I protein [K03666]
dnaK (NI40_003235): molecular chaperone DnaK [K04043]
groEL (NI40_002025): chaperonin GroEL [K04077; EC 5.6.1.7]
rne (NI40_008395): ribonuclease E [K08300; EC 3.1.26.12]
NI40_006385: ATP-dependent RNA helicase RhlE [K11927; EC 5.6.2.7]
